Pathway: Nucleotide metabolism - Croceicoccus naphthovorans
KEGG pathway cna01232
Organism: Croceicoccus naphthovorans (Prokaryotes > Bacteria > Alphaproteobacteria > Croceicoccus)
Genes are placed on KEGG's reference pathway by orthology. The organism may not use every step.
Only part of this genome's gene assignments is listed here.
Class: Pathway map

## Deoxyribonucleotide biosynthesis, ADP/GDP/CDP/UDP => dATP/dGTP/dCTP/dUTP (module M00053, complete in this genome)
Step 1: ADP => dADP. dADP + Thioredoxin disulfide + H2O <=> Thioredoxin + ADP (R02017, EC 1.17.4.1). Catalysed by ribonucleoside-diphosphate reductase alpha chain: AB433_10150; ribonucleoside-diphosphate reductase beta chain: AB433_10120.
Step 2: dADP <=> dATP. ATP + dADP <=> ADP + dATP (R01137, EC 2.7.4.6). Catalysed by nucleoside-diphosphate kinase: ndk (AB433_03070).
Step 3: New starting compound: GDP => dGDP. dGDP + Thioredoxin disulfide + H2O <=> GDP + Thioredoxin (R02019, EC 1.17.4.1). Catalysed by ribonucleoside-diphosphate reductase alpha chain: AB433_10150; ribonucleoside-diphosphate reductase beta chain: AB433_10120.
Step 4: dGDP <=> dGTP. ATP + dGDP <=> ADP + dGTP (R01857, EC 2.7.4.6). Catalysed by nucleoside-diphosphate kinase: ndk.
Step 5: New starting compound: CDP => dCDP. dCDP + Thioredoxin disulfide + H2O <=> Thioredoxin + CDP (R02024, EC 1.17.4.1). Catalysed by ribonucleoside-diphosphate reductase alpha chain: AB433_10150; ribonucleoside-diphosphate reductase beta chain: AB433_10120.
Step 6: dCDP <=> dCTP. ATP + dCDP <=> ADP + dCTP (R02326, EC 2.7.4.6). Catalysed by nucleoside-diphosphate kinase: ndk.
Step 7: New starting compound: UDP <=> dUDP. dUDP + Thioredoxin disulfide + H2O <=> Thioredoxin + UDP (R02018, EC 1.17.4.1). Catalysed by ribonucleoside-diphosphate reductase alpha chain: AB433_10150; ribonucleoside-diphosphate reductase beta chain: AB433_10120.
Step 8: dUDP <=> dUTP. ATP + dUDP <=> ADP + dUTP (R02331, EC 2.7.4.6). Catalysed by nucleoside-diphosphate kinase: ndk.

## Pyrimidine deoxyribonucleotide biosynthesis, UDP => dTTP (module M00938, complete in this genome)
Step 1: UDP <=> dUDP. Reaction R02018 (AB433_10150, AB433_10120), as in step 7 of module M00053.
Step 2: dUDP <=> dUTP. Reaction R02331 (ndk), as in step 8 of module M00053.
Step 3: dUTP => dUMP. dUTP + H2O <=> dUMP + Diphosphate (R02100, EC 3.6.1.23). Catalysed by dUTP diphosphatase: AB433_02070.
Step 4: dUMP => dTMP. dUMP + 5,10-Methylenetetrahydrofolate <=> Dihydrofolate + dTMP (R02101, EC 2.1.1.45). Catalysed by thymidylate synthase: AB433_07815.
Step 5: dTMP => dTDP. ATP + dTMP <=> ADP + dTDP (R02094, EC 2.7.4.9). Catalysed by dTMP kinase: AB433_08780.
Step 6: dTDP <=> dTTP. ATP + dTDP <=> ADP + dTTP (R02093, EC 2.7.4.6). Catalysed by nucleoside-diphosphate kinase: ndk.

## Guanine ribonucleotide biosynthesis, IMP => GDP,GTP (module M00050, complete in this genome)
Step 1: IMP => Xanthosine 5'-phosphate. IMP + NAD+ + H2O <=> Xanthosine 5'-phosphate + NADH + H+ (R01130, EC 1.1.1.205). Catalysed by IMP dehydrogenase: AB433_11630.
Step 2: Xanthosine 5'-phosphate => GMP. ATP + Xanthosine 5'-phosphate + Ammonia <=> AMP + Diphosphate + GMP (R01230, EC 6.3.5.2). Catalysed by GMP synthase (glutamine-hydrolysing): guaA (AB433_10995). Alternatively: ATP + Xanthosine 5'-phosphate + L-Glutamine + H2O <=> AMP + Diphosphate + GMP + L-Glutamate (R01231, EC 6.3.5.2). Catalysed by GMP synthase (glutamine-hydrolysing): guaA.
Step 3: GMP <=> GDP. ATP + GMP <=> ADP + GDP (R00332, EC 2.7.4.8). Catalysed by guanylate kinase: AB433_07270.
Step 4: GDP <=> GTP. ATP + GDP <=> ADP + GTP (R00330, EC 2.7.4.6). Catalysed by nucleoside-diphosphate kinase: ndk.

## Pyrimidine ribonucleotide biosynthesis, UMP => UDP/UTP,CDP/CTP (module M00052, complete in this genome)
Step 1: UMP <=> UDP. ATP + UMP <=> ADP + UDP (R00158, EC 2.7.4.22). Catalysed by uridylate kinase: pyrH (AB433_12525).
Step 2: UDP <=> UTP. ATP + UDP <=> ADP + UTP (R00156, EC 2.7.4.6). Catalysed by nucleoside-diphosphate kinase: ndk.
Step 3: UTP => CTP. ATP + UTP + Ammonia <=> ADP + Orthophosphate + CTP (R00571, EC 6.3.4.2). Catalysed by CTP synthase: AB433_08245. Alternatively: ATP + UTP + L-Glutamine + H2O <=> ADP + Orthophosphate + CTP + L-Glutamate (R00573, EC 6.3.4.2). Catalysed by CTP synthase: AB433_08245.
Step 4: CTP <=> CDP. ATP + CDP <=> ADP + CTP (R00570, EC 2.7.4.6). Catalysed by nucleoside-diphosphate kinase: ndk.

## Adenine ribonucleotide biosynthesis, IMP => ADP,ATP (module M00049, complete in this genome)
Step 1: IMP => N6-(1,2-Dicarboxyethyl)-AMP. GTP + IMP + L-Aspartate <=> GDP + Orthophosphate + N6-(1,2-Dicarboxyethyl)-AMP (R01135, EC 6.3.4.4). Catalysed by adenylosuccinate synthase: AB433_04165.
Step 2: N6-(1,2-Dicarboxyethyl)-AMP => AMP. N6-(1,2-Dicarboxyethyl)-AMP <=> Fumarate + AMP (R01083, EC 4.3.2.2). Catalysed by adenylosuccinate lyase: AB433_06250.
Step 3: AMP <=> ADP. ATP + AMP <=> 2 ADP (R00127, EC 2.7.4.3). Catalysed by adenylate kinase: AB433_05845.
Step 4: ADP <=> ATP. ATP + NDP <=> ADP + Nucleoside triphosphate (R00331, EC 2.7.4.6). Catalysed by nucleoside-diphosphate kinase: ndk.

## Adenine ribonucleotide degradation, AMP => Urate (module M00958, partly present)
Step 1: AMP => IMP. Reaction R00181.
Step 2: IMP => Inosine. IMP + H2O <=> Inosine + Orthophosphate (R01126, EC 3.1.3.5). Catalysed by 5'-nucleotidase: AB433_00240; 5'/3'-nucleotidase: AB433_09880, AB433_18820.
Step 3: From the substrate of step 1: AMP => Adenosine. AMP + H2O <=> Adenosine + Orthophosphate (R00183, EC 3.1.3.5). Catalysed by 5'-nucleotidase: AB433_00240; 5'/3'-nucleotidase: AB433_09880, AB433_18820.
Step 4: Adenosine => Inosine. Adenosine + H2O <=> Inosine + Ammonia (R01560, EC 3.5.4.4). Catalysed by purine-nucleoside/S-methyl-5'-thioadenosine phosphorylase / adenosine deaminase: AB433_02195.
Step 5: Inosine <=> Hypoxanthine. Inosine + Orthophosphate <=> Hypoxanthine + alpha-D-Ribose 1-phosphate (R01863, EC 2.4.2.1). Catalysed by purine-nucleoside/S-methyl-5'-thioadenosine phosphorylase / adenosine deaminase: AB433_02195.
Step 6: Hypoxanthine => Xanthine. Hypoxanthine + NAD+ + H2O <=> Xanthine + NADH + H+ (R01768, EC 1.17.1.4). Catalysed by xanthine dehydrogenase YagR molybdenum-binding subunit: AB433_05030; xanthine dehydrogenase YagS FAD-binding subunit: AB433_05035.
Step 7: Xanthine => Urate. Xanthine + NAD+ + H2O <=> Urate + NADH + H+ (R02103, EC 1.17.1.4). Catalysed by xanthine dehydrogenase YagR molybdenum-binding subunit: AB433_05030; xanthine dehydrogenase YagS FAD-binding subunit: AB433_05035.

## Guanine ribonucleotide degradation, GMP => Urate (module M00959, partly present)
Step 1: GMP => Guanosine. GMP + H2O <=> Guanosine + Orthophosphate (R01227, EC 3.1.3.5). Catalysed by 5'-nucleotidase: AB433_00240; 5'/3'-nucleotidase: AB433_09880, AB433_18820.
Step 2: Guanosine <=> Guanine. Guanosine + Orthophosphate <=> Guanine + alpha-D-Ribose 1-phosphate (R02147, EC 2.4.2.1). Catalysed by purine-nucleoside/S-methyl-5'-thioadenosine phosphorylase / adenosine deaminase: AB433_02195.
Step 3: Guanine => Xanthine. Reaction R01676.
Step 4: Xanthine => Urate. Reaction R02103 (AB433_05030, AB433_05035), as in step 7 of module M00958.

## Further reactions
* AMP => Adenine. AMP + H2O <=> Adenine + D-Ribose 5-phosphate (R00182, EC 3.2.2.4). Catalysed by AMP nucleosidase: AB433_11910.
* Adenine <=> AMP. AMP + Diphosphate <=> Adenine + 5-Phospho-alpha-D-ribose 1-diphosphate (R00190, EC 2.4.2.7). Catalysed by adenine phosphoribosyltransferase: AB433_06650.
* dGTP => Deoxyguanosine. dGTP + H2O <=> Deoxyguanosine + Triphosphate (R01856, EC 3.1.5.1). Catalysed by dGTPase: AB433_09620, AB433_12580.
* dGMP => Deoxyguanosine. dGMP + H2O <=> Deoxyguanosine + Orthophosphate (R01968, EC 3.1.3.5). Catalysed by 5'-nucleotidase: AB433_00240; 5'/3'-nucleotidase: AB433_09880, AB433_18820.
* dGMP <=> dGDP. ATP + dGMP <=> ADP + dGDP (R02090, EC 2.7.4.8). Catalysed by guanylate kinase: AB433_07270.
* UMP => Uridine. UMP + H2O <=> Uridine + Orthophosphate (R00963, EC 3.1.3.5). Catalysed by 5'-nucleotidase: AB433_00240; 5'/3'-nucleotidase: AB433_09880, AB433_18820.
* CMP => Cytidine. CMP + H2O <=> Cytidine + Orthophosphate (R00511, EC 3.1.3.5). Catalysed by 5'-nucleotidase: AB433_00240; 5'/3'-nucleotidase: AB433_09880, AB433_18820.
* CMP <=> CDP. ATP + CMP <=> ADP + CDP (R00512, EC 2.7.4.25). Catalysed by CMP/dCMP kinase: AB433_06330.
* Cytidine => Uridine. Cytidine + H2O <=> Uridine + Ammonia (R01878, EC 3.5.4.5). Catalysed by cytidine deaminase: AB433_12865.
* dUMP => dUDP. ATP + dUMP <=> ADP + dUDP (R02098, EC 2.7.4.9). Catalysed by dTMP kinase: AB433_08780.
* dUMP => Deoxyuridine. dUMP + H2O <=> Deoxyuridine + Orthophosphate (R02102, EC 3.1.3.5). Catalysed by 5'-nucleotidase: AB433_00240; 5'/3'-nucleotidase: AB433_09880, AB433_18820.
* Deoxyuridine => dUMP. ATP + Deoxyuridine <=> ADP + dUMP (R02099, EC 2.7.1.21). Catalysed by thymidine kinase: AB433_00970.
* dCMP => Deoxycytidine. dCMP + H2O <=> Deoxycytidine + Orthophosphate (R01664, EC 3.1.3.5). Catalysed by 5'-nucleotidase: AB433_00240; 5'/3'-nucleotidase: AB433_09880, AB433_18820.
* dCMP <=> dCDP. ATP + dCMP <=> ADP + dCDP (R01665, EC 2.7.4.25). Catalysed by CMP/dCMP kinase: AB433_06330.
* Deoxycytidine => Deoxyuridine. Deoxycytidine + H2O <=> Deoxyuridine + Ammonia (R02485, EC 3.5.4.5). Catalysed by cytidine deaminase: AB433_12865.
* dCTP => dUTP. dCTP + H2O <=> dUTP + Ammonia (R02325, EC 3.5.4.13). Catalysed by dCTP deaminase: dcd (AB433_02390).
* dTMP => Thymidine. dTMP + H2O <=> Thymidine + Orthophosphate (R01569, EC 3.1.3.5). Catalysed by 5'-nucleotidase: AB433_00240; 5'/3'-nucleotidase: AB433_09880, AB433_18820.
* Thymidine => dTMP. ATP + Thymidine <=> ADP + dTMP (R01567, EC 2.7.1.21). Catalysed by thymidine kinase: AB433_00970.
* Thymidine <=> Thymine. Thymidine + Orthophosphate <=> Thymine + 2-Deoxy-D-ribose 1-phosphate (R01570, EC 2.4.2.4). Catalysed by thymidine phosphorylase: AB433_14800.
* dTTP => dTMP. dTTP + H2O <=> dTMP + Diphosphate (R11323, EC 3.6.1.9). Catalysed by nucleoside triphosphate diphosphatase: mazG (AB433_08805).
* Adenosine <=> Adenine. Adenosine + Orthophosphate <=> Adenine + alpha-D-Ribose 1-phosphate (R01561, EC 2.4.2.1). Catalysed by purine-nucleoside/S-methyl-5'-thioadenosine phosphorylase / adenosine deaminase: AB433_02195.
* Xanthosine 5'-phosphate => Xanthosine. Xanthosine 5'-phosphate + H2O <=> Xanthosine + Orthophosphate (R02719, EC 3.1.3.5). Catalysed by 5'-nucleotidase: AB433_00240; 5'/3'-nucleotidase: AB433_09880, AB433_18820.
* ATP => AMP. ATP + H2O <=> AMP + Diphosphate (R00087, EC 3.6.1.9). Catalysed by nucleoside triphosphate diphosphatase: mazG.
* GTP => GMP. GTP + H2O <=> GMP + Diphosphate (R00426, EC 3.6.1.9). Catalysed by nucleoside triphosphate diphosphatase: mazG.
* UTP => UMP. UTP + H2O <=> UMP + Diphosphate (R00662, EC 3.6.1.9). Catalysed by nucleoside triphosphate diphosphatase: mazG.
* CTP => CMP. CTP + H2O <=> CMP + Diphosphate (R00515, EC 3.6.1.9). Catalysed by nucleoside triphosphate diphosphatase: mazG.
* XTP => Xanthosine 5'-phosphate. XTP + H2O <=> Xanthosine 5'-phosphate + Diphosphate (R02720, EC 3.6.1.66). Catalysed by XTP/dITP diphosphohydrolase: AB433_08510.
* dIDP <=> dITP. ATP + dIDP <=> ADP + dITP (R03530, EC 2.7.4.6). Catalysed by nucleoside-diphosphate kinase: ndk.
* dITP => 2'-Deoxyinosine 5'-phosphate. dITP + H2O <=> 2'-Deoxyinosine 5'-phosphate + Diphosphate (R03531, EC 3.6.1.66). Catalysed by XTP/dITP diphosphohydrolase: AB433_08510.
* 2'-Deoxyinosine 5'-phosphate => Deoxyinosine. 2'-Deoxyinosine 5'-phosphate + H2O <=> Deoxyinosine + Orthophosphate (R12958, EC 3.1.3.5). Catalysed by 5'-nucleotidase: AB433_00240; 5'/3'-nucleotidase: AB433_09880, AB433_18820.
* IDP <=> ITP. ATP + IDP <=> ADP + ITP (R00722, EC 2.7.4.6). Catalysed by nucleoside-diphosphate kinase: ndk.
* dAMP <=> dADP. ATP + dAMP <=> ADP + dADP (R01547, EC 2.7.4.3). Catalysed by adenylate kinase: AB433_05845.
* dAMP => Deoxyadenosine. dAMP + H2O <=> Deoxyadenosine + Orthophosphate (R02088, EC 3.1.3.5). Catalysed by 5'-nucleotidase: AB433_00240; 5'/3'-nucleotidase: AB433_09880, AB433_18820.

## Modules complete in this genome
* Adenine ribonucleotide biosynthesis, IMP => ADP,ATP (M00049)
* Guanine ribonucleotide biosynthesis, IMP => GDP,GTP (M00050)
* Pyrimidine ribonucleotide biosynthesis, UMP => UDP/UTP,CDP/CTP (M00052)
* Deoxyribonucleotide biosynthesis, ADP/GDP/CDP/UDP => dATP/dGTP/dCTP/dUTP (M00053)
* Pyrimidine deoxyribonucleotide biosynthesis, UDP => dTTP (M00938)
